polymethylated quercetin biosynthesis in an organism or community that the file does not name
Subsystem of Prokaryote_Universal (emmamglass/reconstructor), a genome-scale metabolic model of an organism or community that the file does not name. It holds 5 reactions.
The model file names no subsystems; reactions are grouped by the subsystem or pathway that their identifiers have in BiGG, VMH, KEGG or MetaCyc, so a group may be only a fragment of its pathway.

1. rxn41763_c
   S-Adenosyl-L-methionine + Rhamnetin <=> S-Adenosyl-homocysteine + H+ + 7,4'-dimethylquercetin  (cytosol)

2. rxn42624_c
   S-Adenosyl-L-methionine + 3-O-Methylquercetin <=> S-Adenosyl-homocysteine + H+ + 3,3'-dimethylquercetin  (cytosol)

3. 3'-methylquercetin 3-O-methyltransferase
   S-Adenosyl-L-methionine + Isorhamnetin <=> S-Adenosyl-homocysteine + H+ + 3,3'-dimethylquercetin  (cytosol)

4. rxn46538_c
   S-Adenosyl-L-methionine + Rhamnetin <=> S-Adenosyl-homocysteine + H+ + 7,3'-dimethylquercetin  (cytosol)

5. rxn48225_c
   S-Adenosyl-L-methionine + Rhamnetin <=> S-Adenosyl-homocysteine + H+ + 3,7-Di-O-methylquercetin  (cytosol)